One subsystem of Pseudomonas_SEED_model (Waschina/gapseqEval), a genome-scale metabolic model of an organism or community that the file does not name: 9 reactions and 13 genes.
The model file names no subsystems; reactions are grouped by the subsystem or pathway that their identifiers have in BiGG, VMH, KEGG or MetaCyc, so a group may be only a fragment of its pathway.

- H2O + Serine phosphoethanolamine <-> L-Serine + H+ + Phosphoethanolamine in the cytosol_0. Serine-phosphoethanolamine ethanolaminephosphohydrolase (EC 3.1.4.13), encoded by 6666666.524384.peg.5236.
- CTP + Phosphoethanolamine <-> PPi + CDPethanolamine in the cytosol_0. CTP:ethanolamine-phosphate cytidylyltransferase (EC 2.7.7.14), encoded by 6666666.524384.peg.5183 or 6666666.524384.peg.4237.
- H2O + Glycerophosphocholine -> H+ + Glycerol-3-phosphate + Choline in the cytosol_0. sn-Glycero-3-phosphocholine glycerophosphohydrolase (EC 3.1.4.2, 3.1.4.46), encoded by 6666666.524384.peg.5052 or 6666666.524384.peg.3174.
- NADP + Glycerol-3-phosphate <-> NADPH + H+ + Glycerone-phosphate in the cytosol_0. sn-Glycerol-3-phosphate:NADP+ 2-oxidoreductase (EC 1.1.1.94), encoded by 6666666.524384.peg.1700 or 6666666.524384.peg.1700.
- NAD + Glycerol-3-phosphate <-> NADH + H+ + Glycerone-phosphate in the cytosol_0. sn-Glycerol-3-phosphate:NAD+ 2-oxidoreductase (EC 1.1.1.8, 1.1.1.94), encoded by 6666666.524384.peg.1700 or 6666666.524384.peg.1700.
- FAD + H+ + Glycerol-3-phosphate <-> Glycerone-phosphate + FADH2 in the cytosol_0. sn-Glycerol-3-phosphate:(acceptor) 2-oxidoreductase (EC 1.1.5.3, 1.1.99.5), encoded by (6666666.524384.peg.3210 or 6666666.524384.peg.3797) or 6666666.524384.peg.5262.
- Sterol + Lecithin <-> 2-Lysolecithin + Steryl ester in the cytosol_0. Phosphatidylcholine:sterol O-acyltransferase (EC 2.3.1.43), encoded by 6666666.524384.peg.533.
- H2O + Glycerophosphoethanolamine -> H+ + Glycerol-3-phosphate + Aminoethanol in the cytosol_0. sn-Glycero-3-phosphoethanolamine glycerophosphohydrolase (EC 3.1.4.2, 3.1.4.46), encoded by 6666666.524384.peg.5052 or 6666666.524384.peg.3174.
- Aminoethanol -> NH3 + Acetaldehyde in the cytosol_0. ethanolamine ammonia lyase acetaldehyde forming (EC 4.3.1.7), encoded by 6666666.524384.peg.4255 or 6666666.524384.peg.4256 or 6666666.524384.peg.2780.

Genes: 6666666.524384.peg.4255, 6666666.524384.peg.4256, 6666666.524384.peg.2780, 6666666.524384.peg.1700, 6666666.524384.peg.5236, 6666666.524384.peg.5052, 6666666.524384.peg.3174, 6666666.524384.peg.533, 6666666.524384.peg.5183, 6666666.524384.peg.4237, 6666666.524384.peg.3210, 6666666.524384.peg.3797, 6666666.524384.peg.5262

Subsystem: Glycerophospholipid metabolism